Pathway: Flagellar assembly - Ralstonia solanacearum UY031
KEGG pathway rsy02040
Organism: Ralstonia solanacearum UY031 (Prokaryotes > Bacteria > Betaproteobacteria > Ralstonia)
The steps and any description are KEGG's general ones. This genome's genes are matched to them by orthology.
Only part of this genome's gene assignments is listed here.
Class: Cellular Processes > Cell motility

[Genes]
* flgA (RSUY_34210): flagellar basal body P-ring formation protein FlgA [K02386]
* flgB (RSUY_34220): flagellar basal-body rod protein FlgB [K02387]
* flgC (RSUY_34230): flagellar basal-body rod protein FlgC [K02388]
* flgD (RSUY_34240): flagellar basal-body rod modification protein FlgD [K02389]
* flgE (RSUY_34250): flagellar hook protein FlgE [K02390]
* flgF (RSUY_34260): flagellar basal-body rod protein FlgF [K02391]
* flgG (RSUY_34270): flagellar basal-body rod protein FlgG [K02392]
* flgH (RSUY_34280): flagellar L-ring protein FlgH [K02393]
* flgI (RSUY_34290): flagellar P-ring protein FlgI [K02394]
* flgJ (RSUY_34300): peptidoglycan hydrolase FlgJ [K02395]
* flgK (RSUY_34310): flagellar hook-associated protein 1 [K02396]
* flgL (RSUY_34320): flagellar hook-associated protein 3 FlgL [K02397]
* flgM (RSUY_34200): negative regulator of flagellin synthesis FlgM [K02398]
* hag (RSUY_34450): flagellin [K02406]
* fliD (RSUY_34460): flagellar hook-associated protein 2 [K02407]
* fliE (RSUY_34520): flagellar hook-basal body complex protein FliE [K02408]
* fliF (RSUY_34530): flagellar M-ring protein FliF [K02409]
* fliG (RSUY_34540): flagellar motor switch protein FliG [K02410]
* fliH (RSUY_34550): flagellar assembly protein FliH [K02411]
* fliI (RSUY_34560): flagellum-specific ATP synthase [K02412; EC 7.4.2.8]
* fliJ (RSUY_34570): flagellar protein FliJ [K02413]
* fliK (RSUY_34580): flagellar hook-length control protein FliK [K02414]
* fliM (RSUY_34410): flagellar motor switch protein FliM [K02416]
* fliN (RSUY_34400): flagellar motor switch protein FliN [K02417]
* fliO (RSUY_34390): flagellar protein FliO/FliZ [K02418]
* fliP_1 (RSUY_34380): flagellar biosynthesis protein FliP [K02419]
* fliQ (RSUY_34370): flagellar biosynthesis protein FliQ [K02420]
* fliR (RSUY_34360): flagellar biosynthesis protein FliR [K02421]
* fliS (RSUY_34470): flagellar secretion chaperone FliS [K02422]
* motA (RSUY_46100): Motility protein A [K02556]
* motB (RSUY_46090): Motility protein B [K02557]
* rpoN_1 (RSUY_28660): RNA polymerase sigma-54 factor [K03092]
* rpoN_2 (RSUY_47720): RNA polymerase sigma-54 factor [K03092]
